A KEGG organism pathway
Organism: Leptotrichia wadei (Prokaryotes > Bacteria > Fusobacteriota > Leptotrichia)
Derived from the reference map by orthology, which does not show that the pathway is active here.
Only part of this genome's gene assignments is listed here. (part 2 of 2)

Further reactions:
- trans,trans-Farnesyl diphosphate <=> di-trans,poly-cis-Undecaprenyl diphosphate. trans,trans-Farnesyl diphosphate + 8 Isopentenyl diphosphate <=> di-trans,poly-cis-Undecaprenyl diphosphate + 8 Diphosphate (R06447, EC 2.5.1.31). Catalysed by undecaprenyl diphosphate synthase: JCM16777_1884.
- Acyl-carrier protein + Malonyl-CoA <=> Malonyl-[acyl-carrier protein]. Malonyl-CoA + Acyl-carrier protein <=> CoA + Malonyl-[acyl-carrier protein] (R01626, EC 2.3.1.39). Catalysed by [acyl-carrier-protein] S-malonyltransferase: JCM16777_0608.
- Acetyl-CoA <=> Malonyl-CoA. ATP + Acetyl-CoA + HCO3- <=> ADP + Orthophosphate + Malonyl-CoA (R00742, EC 6.4.1.2). Catalysed by acetyl-CoA carboxylase, biotin carboxylase subunit: JCM16777_1531; acetyl-CoA carboxylase carboxyl transferase subunit alpha: accA (JCM16777_1664); acetyl-CoA carboxylase carboxyl transferase subunit beta: accD (JCM16777_1665); acetyl-CoA carboxylase biotin carboxyl carrier protein: JCM16777_0205, JCM16777_1530.
- Malonyl-CoA <=> Dodecanoyl-[acyl-carrier protein]. Malonyl-CoA + Acetyl-CoA <=> Dodecanoyl-[acyl-carrier protein] (R11671). Catalysed by 3-oxoacyl-[acyl-carrier protein] reductase: JCM16777_0553, JCM16777_1757; [acyl-carrier-protein] S-malonyltransferase: JCM16777_0608.
- L-Aspartate <=> Oxaloacetate. L-Aspartate + 2-Oxoglutarate <=> Oxaloacetate + L-Glutamate (R00355, EC 2.6.1.1). Catalysed by aspartate aminotransferase: aspC.
- Oxaloacetate <=> Phosphoenolpyruvate. ATP + Oxaloacetate <=> ADP + Phosphoenolpyruvate + CO2 (R00341, EC 4.1.1.49). Catalysed by phosphoenolpyruvate carboxykinase (ATP): JCM16777_0146.
- Pyruvate <=> Phosphoenolpyruvate. ATP + Pyruvate <=> ADP + Phosphoenolpyruvate (R00200, EC 2.7.1.40). Catalysed by pyruvate kinase: JCM16777_0767.
- Pyruvate <=> Acetyl-CoA. Pyruvate + CoA + NAD+ <=> Acetyl-CoA + CO2 + NADH + H+ (R00209, EC 1.2.1.104). Catalysed by pyruvate dehydrogenase E1 component subunit alpha: JCM16777_0427; pyruvate dehydrogenase E1 component subunit beta: JCM16777_0428; dihydrolipoyl dehydrogenase: lpdA; pyruvate dehydrogenase E2 component (dihydrolipoyllysine-residue acetyltransferase): JCM16777_0429.
- Pyruvate <=> Acetyl-CoA. 2 Reduced ferredoxin + Acetyl-CoA + CO2 + 2 H+ <=> 2 Oxidized ferredoxin + Pyruvate + CoA (R01196, EC 1.2.7.1). Catalysed by pyruvate-ferredoxin/flavodoxin oxidoreductase: JCM16777_1743.
- L-Tyrosine <=> 3-(4-Hydroxyphenyl)pyruvate. L-Tyrosine + 2-Oxoglutarate <=> 3-(4-Hydroxyphenyl)pyruvate + L-Glutamate (R00734, EC 2.6.1.1, 2.6.1.9). Catalysed by aspartate aminotransferase: aspC; histidinol-phosphate aminotransferase: JCM16777_1078.
- Dimethylallyl diphosphate <=> tRNA containing 6-isopentenyladenosine. Dimethylallyl diphosphate + tRNA adenine <=> Diphosphate + tRNA containing 6-isopentenyladenosine (R01122, EC 2.5.1.75). Catalysed by tRNA dimethylallyltransferase: JCM16777_0746.
- Menaquinone <=> Menaquinol. Menaquinone + H+ + NADH <=> Menaquinol + NAD+ (R02964, EC 1.6.5.2). Catalysed by NAD(P)H dehydrogenase (quinone): JCM16777_1517.
- Isochorismate <=> Salicylate. Isochorismate <=> Salicylate + Pyruvate (R06602, EC 4.2.99.21). Catalysed by isochorismate pyruvate lyase: JCM16777_1944.
- Phylloquinol <=> Phylloquinone. Phylloquinone + NADH + H+ <=> Phylloquinol + NAD+ (R03816, EC 1.6.5.2). Catalysed by NAD(P)H dehydrogenase (quinone): JCM16777_1517.
- Diacetyl <=> (S)-Acetoin. Diacetyl + NADH + H+ <=> (S)-Acetoin + NAD+ (R09078, EC 1.1.1.304). Catalysed by meso-butanediol dehydrogenase / (S,S)-butanediol dehydrogenase / diacetyl reductase: fabG_2 (JCM16777_1290).
- 2-Oxoglutarate <=> Succinyl-CoA. 2-Oxoglutarate + CoA + NAD+ <=> Succinyl-CoA + CO2 + NADH + H+ (R08549, EC 1.2.1.105). Catalysed by dihydrolipoyl dehydrogenase: lpdA.
- L-Glutamate <=> 2-Oxoglutarate. 2 L-Glutamate + NADP+ <=> L-Glutamine + 2-Oxoglutarate + NADPH + H+ (R00114, EC 1.4.1.13). Catalysed by glutamate synthase (NADPH) large chain: JCM16777_0638; glutamate synthase (NADPH) small chain: JCM16777_0639.
- L-Glutamate <=> L-Glutamyl 5-phosphate. ATP + L-Glutamate <=> ADP + L-Glutamyl 5-phosphate (R00239, EC 2.7.2.11). Catalysed by glutamate 5-kinase: proB (JCM16777_1551).
- L-Glutamate <=> N-Acetyl-L-glutamate. Acetyl-CoA + L-Glutamate <=> CoA + N-Acetyl-L-glutamate (R00259, EC 2.3.1.1). Catalysed by glutamate N-acetyltransferase / amino-acid N-acetyltransferase: JCM16777_0623.
- N-Acetyl-L-glutamate <=> N-Acetyl-L-glutamate 5-phosphate. ATP + N-Acetyl-L-glutamate <=> ADP + N-Acetyl-L-glutamate 5-phosphate (R02649, EC 2.7.2.8). Catalysed by acetylglutamate kinase: JCM16777_0624.
- 3-Phospho-D-glycerate <=> 3-Phospho-D-glyceroyl phosphate. ATP + 3-Phospho-D-glycerate <=> ADP + 3-Phospho-D-glyceroyl phosphate (R01512, EC 2.7.2.3). Catalysed by phosphoglycerate kinase: pgk (JCM16777_2032).
- 3-Phospho-D-glycerate <=> 3-Phosphonooxypyruvate. 3-Phospho-D-glycerate + NAD+ <=> 3-Phosphonooxypyruvate + NADH + H+ (R01513, EC 1.1.1.95). Catalysed by D-3-phosphoglycerate dehydrogenase / 2-oxoglutarate reductase: serA (JCM16777_1325).
- L-Serine <=> Pyruvate. L-Serine <=> Pyruvate + Ammonia (R00220, EC 4.3.1.19). Catalysed by threonine dehydratase: ilvA1 (JCM16777_0489).
- L-Cystathionine <=> L-Homocysteine. L-Cystathionine + H2O <=> L-Homocysteine + Ammonia + Pyruvate (R01286, EC 4.4.1.13). Catalysed by cysteine-S-conjugate beta-lyase: JCM16777_0743; cysteine-S-conjugate beta-lyase: JCM16777_0452, JCM16777_1694.
- L-Homocysteine <=> L-Methionine. 5-Methyltetrahydrofolate + L-Homocysteine <=> Tetrahydrofolate + L-Methionine (R00946, EC 2.1.1.13). Catalysed by 5-methyltetrahydrofolate--homocysteine methyltransferase: metH (JCM16777_1111).
- 2-(2'-Methylthio)ethylmalic acid <=> 3-(2'-Methylthio)ethylmalic acid (R08620, EC 4.2.1.170). Catalysed by 3-isopropylmalate/(R)-2-methylmalate dehydratase large subunit: leuC.
- 2-Oxo-5-methylthiopentanoic acid <=> Homomethionine. 2-Oxo-5-methylthiopentanoic acid + L-Amino acid <=> Homomethionine + 2-Oxo acid (R08622, EC 2.6.1.-). Catalysed by branched-chain amino acid aminotransferase: JCM16777_0377.
- L-Homocysteine <=> L-Methionine. 5-Methyltetrahydropteroyltri-L-glutamate + L-Homocysteine <=> Tetrahydropteroyltri-L-glutamate + L-Methionine (R04405, EC 2.1.1.14). Catalysed by 5-methyltetrahydropteroyltriglutamate--homocysteine methyltransferase: JCM16777_1502.
- 2-Phospho-D-glycerate <=> Phosphoenolpyruvate. 2-Phospho-D-glycerate <=> Phosphoenolpyruvate + H2O (R00658, EC 4.2.1.11). Catalysed by enolase 1/2/3: eno (JCM16777_0253).
- 2-Phospho-D-glycerate <=> 3-Phospho-D-glycerate (R01518, EC 5.4.2.11, 5.4.2.12). Catalysed by 2,3-bisphosphoglycerate-dependent phosphoglycerate mutase: JCM16777_0354; 2,3-bisphosphoglycerate-independent phosphoglycerate mutase: gpmI (JCM16777_1595).
- Ammonia <=> L-Glutamine. L-Glutamine + H2O <=> L-Glutamate + Ammonia (R00256, EC 6.3.5.5). Catalysed by carbamoyl-phosphate synthase large subunit: carB; carbamoyl-phosphate synthase small subunit: JCM16777_0890.
- L-Proline <=> (S)-1-Pyrroline-5-carboxylate. L-Proline + NAD+ <=> (S)-1-Pyrroline-5-carboxylate + NADH + H+ (R01248, EC 1.5.1.2). Catalysed by pyrroline-5-carboxylate reductase: proC (JCM16777_1225).
- L-Proline <=> (S)-1-Pyrroline-5-carboxylate. L-Proline + NADP+ <=> (S)-1-Pyrroline-5-carboxylate + NADPH + H+ (R01251, EC 1.5.1.2). Catalysed by pyrroline-5-carboxylate reductase: proC.
- Links Glycerol and Glycerone. Glycerol + NAD+ <=> Glycerone + NADH + H+ (R01034, EC 1.1.1.6). Catalysed by glycerol dehydrogenase: JCM16777_0682.
- Phosphatidate <=> CDP-diacylglycerol. CTP + Phosphatidate <=> Diphosphate + CDP-diacylglycerol (R01799, EC 2.7.7.41). Catalysed by phosphatidate cytidylyltransferase: JCM16777_1883.
- Phosphatidate <=> 1-Acyl-sn-glycerol 3-phosphate. Phosphatidate + CoA <=> 1-Acyl-sn-glycerol 3-phosphate + Acyl-CoA (R02241, EC 2.3.1.51). Catalysed by 1-acyl-sn-glycerol-3-phosphate acyltransferase: JCM16777_0547.
- 1,2-Diacyl-sn-glycerol <=> Phosphatidate. ATP + 1,2-Diacyl-sn-glycerol <=> ADP + Phosphatidate (R02240, EC 2.7.1.107). Catalysed by diacylglycerol kinase (ATP): JCM16777_1572.
- L-Glutamate 5-semialdehyde <=> L-Glutamyl 5-phosphate. L-Glutamate 5-semialdehyde + Orthophosphate + NADP+ <=> L-Glutamyl 5-phosphate + NADPH + H+ (R03313, EC 1.2.1.41). Catalysed by glutamate-5-semialdehyde dehydrogenase: proA (JCM16777_1550).
- N-Acetyl-L-glutamate 5-semialdehyde <=> N-Acetyl-L-glutamate 5-phosphate. N-Acetyl-L-glutamate 5-semialdehyde + Orthophosphate + NADP+ <=> N-Acetyl-L-glutamate 5-phosphate + NADPH + H+ (R03443, EC 1.2.1.38). Catalysed by N-acetyl-gamma-glutamyl-phosphate reductase: JCM16777_0622.
- S-Adenosylmethioninamine + Putrescine <=> Spermidine. S-Adenosylmethioninamine + Putrescine <=> 5'-Methylthioadenosine + Spermidine (R01920, EC 2.5.1.16). Catalysed by spermidine synthase: speE (JCM16777_1713).
- sn-Glycerol 3-phosphate <=> Glycerone phosphate. sn-Glycerol 3-phosphate + NAD+ <=> Glycerone phosphate + NADH + H+ (R00842, EC 1.1.1.94). Catalysed by glycerol-3-phosphate dehydrogenase (NAD(P)+): gpsA (JCM16777_1360).
- sn-Glycerol 3-phosphate <=> Glycerone phosphate. sn-Glycerol 3-phosphate + NADP+ <=> Glycerone phosphate + NADPH + H+ (R00844, EC 1.1.1.94). Catalysed by glycerol-3-phosphate dehydrogenase (NAD(P)+): gpsA.
- sn-Glycerol 3-phosphate <=> 1-Acyl-sn-glycerol 3-phosphate. Acyl phosphate + sn-Glycerol 3-phosphate <=> 1-Acyl-sn-glycerol 3-phosphate + Orthophosphate (R12241, EC 2.3.1.275). Catalysed by acyl phosphate:glycerol-3-phosphate acyltransferase: plsY (JCM16777_1361).
- D-Ribulose 5-phosphate <=> D-Xylulose 5-phosphate (R01529, EC 5.1.3.1). Catalysed by ribulose-phosphate 3-epimerase: JCM16777_0291.
- D-Fructose 6-phosphate <=> D-Fructose 1,6-bisphosphate. ATP + D-Fructose 6-phosphate <=> ADP + D-Fructose 1,6-bisphosphate (R00756, EC 2.7.1.11). Catalysed by 6-phosphofructokinase 1: JCM16777_0766.
- D-Fructose 1,6-bisphosphate <=> Glycerone phosphate + D-Glyceraldehyde 3-phosphate (R01068, EC 4.1.2.13). Catalysed by fructose-bisphosphate aldolase, class I: fda (JCM16777_1686); fructose-bisphosphate aldolase, class II: JCM16777_1873.
- D-Glyceraldehyde 3-phosphate <=> Glycerone phosphate (R01015, EC 5.3.1.1). Catalysed by triosephosphate isomerase (TIM): JCM16777_0229.
- D-Glyceraldehyde 3-phosphate <=> 3-Phospho-D-glyceroyl phosphate. D-Glyceraldehyde 3-phosphate + Orthophosphate + NAD+ <=> 3-Phospho-D-glyceroyl phosphate + NADH + H+ (R01061, EC 1.2.1.12). Catalysed by glyceraldehyde 3-phosphate dehydrogenase (phosphorylating): JCM16777_0105.
- D-Glyceraldehyde 3-phosphate + D-Fructose 6-phosphate <=> D-Erythrose 4-phosphate + D-Xylulose 5-phosphate. D-Fructose 6-phosphate + D-Glyceraldehyde 3-phosphate <=> D-Erythrose 4-phosphate + D-Xylulose 5-phosphate (R01067, EC 2.2.1.1). Catalysed by transketolase: JCM16777_1503, JCM16777_1504, JCM16777_1831, tkt (JCM16777_1832).
- D-Glyceraldehyde 3-phosphate + Sedoheptulose 7-phosphate <=> D-Xylulose 5-phosphate + D-Ribose 5-phosphate. Sedoheptulose 7-phosphate + D-Glyceraldehyde 3-phosphate <=> D-Ribose 5-phosphate + D-Xylulose 5-phosphate (R01641, EC 2.2.1.1). Catalysed by transketolase: JCM16777_1503, JCM16777_1504, JCM16777_1831, tkt.
- D-Ribose 5-phosphate <=> 5-Phospho-alpha-D-ribose 1-diphosphate. ATP + D-Ribose 5-phosphate <=> AMP + 5-Phospho-alpha-D-ribose 1-diphosphate (R01049, EC 2.7.6.1). Catalysed by ribose-phosphate pyrophosphokinase: JCM16777_0357.
- D-Ribose 5-phosphate <=> D-Ribulose 5-phosphate (R01056, EC 5.3.1.6). Catalysed by ribose 5-phosphate isomerase B: JCM16777_0803, rpiB2 (JCM16777_1209).
- D-Glyceraldehyde 3-phosphate + Sedoheptulose 7-phosphate <=> D-Erythrose 4-phosphate + D-Fructose 6-phosphate. Sedoheptulose 7-phosphate + D-Glyceraldehyde 3-phosphate <=> D-Erythrose 4-phosphate + D-Fructose 6-phosphate (R08575, EC 2.2.1.2). Catalysed by transaldolase: JCM16777_2088.
- 2-Oxoadipate <=> Glutaryl-CoA. 2-Oxoadipate + CoA + NAD+ <=> Glutaryl-CoA + CO2 + NADH + H+ (R01933, EC 1.2.1.-). Catalysed by dihydrolipoyl dehydrogenase: lpdA.
- Indole <=> L-Tryptophan. L-Serine + Indole <=> L-Tryptophan + H2O (R00674, EC 4.2.1.20). Catalysed by tryptophan synthase alpha chain: trpA; tryptophan synthase beta chain: trpB.
- S-Adenosyl-L-methionine <=> S-Adenosylmethioninamine. S-Adenosyl-L-methionine + H+ <=> S-Adenosylmethioninamine + CO2 (R00178, EC 4.1.1.50). Catalysed by S-adenosylmethionine decarboxylase: speD (JCM16777_1716).
- 2,3,4,5-Tetrahydrodipicolinate <=> N-Acetyl-L-2-amino-6-oxopimelate. 2,3,4,5-Tetrahydrodipicolinate + Acetyl-CoA + H2O <=> N-Acetyl-L-2-amino-6-oxopimelate + CoA (R04364, EC 2.3.1.89). Catalysed by tetrahydrodipicolinate N-acetyltransferase: JCM16777_0483.
- L-Arginine <=> Urea + L-Ornithine. L-Arginine + H2O <=> L-Ornithine + Urea (R00551, EC 3.5.3.1). Catalysed by arginase: JCM16777_1588.
- L-Arginine <=> Agmatine. L-Arginine <=> Agmatine + CO2 (R00566, EC 4.1.1.19). Catalysed by arginine decarboxylase: speA (JCM16777_1715).
- Agmatine <=> Putrescine. Agmatine + H2O <=> Putrescine + Urea (R01157, EC 3.5.3.11). Catalysed by agmatinase: speB (JCM16777_1712).
- Agmatine <=> N1-[(S)-3-amino-3-carboxypropyl]agmatine. N1-[(S)-3-amino-3-carboxypropyl]agmatine + NADP+ + H2O <=> Agmatine + L-Aspartate 4-semialdehyde + NADPH + H+ (R13291, EC 1.5.1.55). Catalysed by carboxyaminopropylagmatine dehydrogenase: JCM16777_1311.
- N1-[(S)-3-amino-3-carboxypropyl]agmatine <=> N1-(3-Aminopropyl)agmatine. N1-[(S)-3-amino-3-carboxypropyl]agmatine <=> N1-(3-Aminopropyl)agmatine + CO2 (R13284, EC 4.1.1.127). Catalysed by carboxyaminopropylagmatine decarboxylase: JCM16777_1447.
- Prephenate <=> 3-(4-Hydroxyphenyl)pyruvate. Prephenate + NAD+ <=> 3-(4-Hydroxyphenyl)pyruvate + CO2 + NADH + H+ (R01728, EC 1.3.1.12). Catalysed by prephenate dehydrogenase: JCM16777_1786.
- Isocitrate <=> 2-Oxoglutarate. Isocitrate + NAD+ <=> 2-Oxoglutarate + CO2 + NADH + H+ (R00709, EC 1.1.1.41). Catalysed by isocitrate dehydrogenase (NAD+): icd (JCM16777_1233).
- D-Glucose 1-phosphate <=> alpha-D-Glucose 6-phosphate (R00959, EC 5.4.2.2). Catalysed by phosphoglucomutase: JCM16777_1918.
- alpha-D-Glucose 6-phosphate <=> beta-D-Glucose 6-phosphate (R02739, EC 5.3.1.9). Catalysed by glucose-6-phosphate isomerase: pgi (JCM16777_2053).
- alpha-D-Glucose 6-phosphate <=> beta-D-Fructose 6-phosphate (R02740, EC 5.3.1.9). Catalysed by glucose-6-phosphate isomerase: pgi.
- alpha-D-Glucose 6-phosphate <=> D-Fructose 6-phosphate (R13199, EC 5.3.1.9). Catalysed by glucose-6-phosphate isomerase: pgi.
- D-Glucose 1-phosphate <=> D-Glucose 6-phosphate (R08639, EC 5.4.2.2). Catalysed by phosphoglucomutase: JCM16777_1918.
- D-Glucose 6-phosphate <=> D-Glucose. ATP + D-Glucose <=> ADP + D-Glucose 6-phosphate (R00299, EC 2.7.1.2). Catalysed by glucokinase: glcK (JCM16777_1226).
- D-Glucose 6-phosphate <=> D-Fructose 6-phosphate (R00771, EC 5.3.1.9). Catalysed by glucose-6-phosphate isomerase: pgi.
- Starch <=> D-Glucose 1-phosphate. Starch + Orthophosphate <=> Amylose + D-Glucose 1-phosphate (R02111, EC 2.4.1.1). Catalysed by glycogen phosphorylase: JCM16777_0456, glgP (JCM16777_1491); 4-alpha-glucanotransferase: malQ (JCM16777_1251).
- Starch <=> Maltose + Dextrin. Starch <=> Dextrin + Maltose (R02112, EC 3.2.1.1, 3.2.1.133). Catalysed by alpha-amylase: amyS (JCM16777_1553); cyclomaltodextrinase / maltogenic alpha-amylase / neopullulanase: JCM16777_1196, JCM16777_2051.
- Maltodextrin <=> Maltose. Maltodextrin + H2O <=> Maltose (R11262, EC 3.2.1.1, 3.2.1.133). Catalysed by alpha-amylase: amyS; cyclomaltodextrinase / maltogenic alpha-amylase / neopullulanase: JCM16777_1196, JCM16777_2051.
- L-Homoserine <=> O-Succinyl-L-homoserine. Succinyl-CoA + L-Homoserine <=> CoA + O-Succinyl-L-homoserine (R01777, EC 2.3.1.46). Catalysed by homoserine O-succinyltransferase/O-acetyltransferase: JCM16777_1357.
- L-Threonine <=> 2-Oxobutanoate. L-Threonine <=> 2-Oxobutanoate + Ammonia (R00996, EC 4.3.1.19). Catalysed by threonine dehydratase: ilvA1.
- Aminofructose 6-phosphate <=> Iminoerythrose 4-phosphate. Aminofructose 6-phosphate + D-Ribose 5-phosphate <=> Iminoerythrose 4-phosphate + Sedoheptulose 7-phosphate (R06590, EC 2.2.1.1). Catalysed by transketolase: JCM16777_1503, JCM16777_1504, JCM16777_1831, tkt.
- AMP <=> ADP. ATP + AMP <=> 2 ADP (R00127, EC 2.7.4.3). Catalysed by adenylate kinase: adk (JCM16777_1969).
- IMP <=> 1-(5'-Phosphoribosyl)-5-formamido-4-imidazolecarboxamide. IMP + H2O <=> 1-(5'-Phosphoribosyl)-5-formamido-4-imidazolecarboxamide (R01127, EC 3.5.4.10). Catalysed by phosphoribosylaminoimidazolecarboxamide formyltransferase / IMP cyclohydrolase: purH (JCM16777_0934).
- IMP <=> Xanthosine 5'-phosphate. IMP + NAD+ + H2O <=> Xanthosine 5'-phosphate + NADH + H+ (R01130, EC 1.1.1.205). Catalysed by IMP dehydrogenase: JCM16777_0554.
- Xanthosine 5'-phosphate <=> Xanthine. Xanthosine 5'-phosphate + Diphosphate <=> Xanthine + 5-Phospho-alpha-D-ribose 1-diphosphate (R02142, EC 2.4.2.8). Catalysed by hypoxanthine phosphoribosyltransferase: JCM16777_0792.
- Xanthosine 5'-phosphate <=> Xanthosine. Xanthosine 5'-phosphate + H2O <=> Xanthosine + Orthophosphate (R02719, EC 3.1.3.5). Catalysed by 5'-nucleotidase / UDP-sugar diphosphatase: JCM16777_1966.
- Xanthosine <=> Xanthine. Xanthosine + Orthophosphate <=> Xanthine + alpha-D-Ribose 1-phosphate (R02297, EC 2.4.2.1). Catalysed by purine-nucleoside phosphorylase: deoD (JCM16777_0994).
- L-Asparagine <=> L-Aspartate. ATP + L-Aspartate + Ammonia <=> AMP + Diphosphate + L-Asparagine (R00483, EC 6.3.1.1). Catalysed by aspartate--ammonia ligase: JCM16777_0426.
- Sulfate <=> Adenylyl sulfate. ATP + Sulfate <=> Diphosphate + Adenylyl sulfate (R00529, EC 2.7.7.4). Catalysed by sulfate adenylyltransferase subunit 1: JCM16777_1747; sulfate adenylyltransferase subunit 2: JCM16777_1748.
- Ethanol <=> Acetaldehyde. Ethanol + NAD+ <=> Acetaldehyde + NADH + H+ (R00754, EC 1.1.1.1). Catalysed by acetaldehyde dehydrogenase / alcohol dehydrogenase: JCM16777_1767; alcohol dehydrogenase, propanol-preferring: JCM16777_0583.
- 5-Phosphoribosylamine <=> 5-Phospho-alpha-D-ribose 1-diphosphate. 5-Phosphoribosylamine + Diphosphate + L-Glutamate <=> L-Glutamine + 5-Phospho-alpha-D-ribose 1-diphosphate + H2O (R01072, EC 2.4.2.14). Catalysed by amidophosphoribosyltransferase: purF (JCM16777_1256).
- L-Leucine <=> 4-Methyl-2-oxopentanoate. L-Leucine + 2-Oxoglutarate <=> 4-Methyl-2-oxopentanoate + L-Glutamate (R01090, EC 2.6.1.42). Catalysed by branched-chain amino acid aminotransferase: JCM16777_0377.
- Butanoyl-CoA <=> Crotonoyl-CoA. Butanoyl-CoA + NAD+ <=> Crotonoyl-CoA + NADH + H+ (R01171, EC 1.3.1.44). Catalysed by enoyl-[acyl-carrier protein] reductase / trans-2-enoyl-CoA reductase (NAD+): fabV (JCM16777_1291).
- beta-D-Glucose <=> beta-D-Glucose 6-phosphate. ATP + beta-D-Glucose <=> ADP + beta-D-Glucose 6-phosphate (R01600, EC 2.7.1.2). Catalysed by glucokinase: glcK.
- Apo-[acyl-carrier protein] <=> Acyl-carrier protein. CoA + Apo-[acyl-carrier protein] <=> Adenosine 3',5'-bisphosphate + Acyl-carrier protein (R01625, EC 2.7.8.7). Catalysed by holo-[acyl-carrier protein] synthase: acpS (JCM16777_1881).
- alpha-D-Glucose <=> alpha-D-Glucose 6-phosphate. ATP + alpha-D-Glucose <=> ADP + alpha-D-Glucose 6-phosphate (R01786, EC 2.7.1.2). Catalysed by glucokinase: glcK.
- N-Acetylornithine <=> N-Acetyl-L-glutamate 5-semialdehyde. N-Acetylornithine + 2-Oxoglutarate <=> N-Acetyl-L-glutamate 5-semialdehyde + L-Glutamate (R02283, EC 2.6.1.11). Catalysed by acetylornithine/N-succinyldiaminopimelate aminotransferase: JCM16777_0625.
- (R,R)-Butane-2,3-diol <=> (R)-Acetoin. (R,R)-Butane-2,3-diol + NAD+ <=> (R)-Acetoin + NADH + H+ (R02946, EC 1.1.1.4). Catalysed by (R,R)-butanediol dehydrogenase / meso-butanediol dehydrogenase / diacetyl reductase: JCM16777_1723; meso-butanediol dehydrogenase / (S,S)-butanediol dehydrogenase / diacetyl reductase: fabG_2.
- (S,S)-Butane-2,3-diol <=> (S)-Acetoin. (S,S)-Butane-2,3-diol + NAD+ <=> (S)-Acetoin + NADH + H+ (R03707, EC 1.1.1.76). Catalysed by meso-butanediol dehydrogenase / (S,S)-butanediol dehydrogenase / diacetyl reductase: fabG_2.
- 5-Phosphoribosylamine <=> 5'-Phosphoribosylglycinamide. ATP + 5-Phosphoribosylamine + Glycine <=> ADP + Orthophosphate + 5'-Phosphoribosylglycinamide (R04144, EC 6.3.4.13). Catalysed by phosphoribosylamine---glycine ligase: JCM16777_0945.
- 5'-Phosphoribosylglycinamide <=> 5'-Phosphoribosyl-N-formylglycinamide. 10-Formyltetrahydrofolate + 5'-Phosphoribosylglycinamide <=> Tetrahydrofolate + 5'-Phosphoribosyl-N-formylglycinamide (R04325, EC 2.1.2.2). Catalysed by phosphoribosylglycinamide formyltransferase 1: purN (JCM16777_1253).
- 5'-Phosphoribosyl-N-formylglycinamide <=> 2-(Formamido)-N1-(5'-phosphoribosyl)acetamidine. ATP + 5'-Phosphoribosyl-N-formylglycinamide + L-Glutamine + H2O <=> ADP + Orthophosphate + 2-(Formamido)-N1-(5'-phosphoribosyl)acetamidine + L-Glutamate (R04463, EC 6.3.5.3). Catalysed by phosphoribosylformylglycinamidine synthase: JCM16777_1261.
- 2-(Formamido)-N1-(5'-phosphoribosyl)acetamidine <=> Aminoimidazole ribotide. ATP + 2-(Formamido)-N1-(5'-phosphoribosyl)acetamidine <=> ADP + Orthophosphate + Aminoimidazole ribotide (R04208, EC 6.3.3.1). Catalysed by phosphoribosylformylglycinamidine cyclo-ligase: purM (JCM16777_1254).
- 5-Carboxyamino-1-(5-phospho-D-ribosyl)imidazole <=> 1-(5-Phospho-D-ribosyl)-5-amino-4-imidazolecarboxylate (R07405, EC 5.4.99.18). Catalysed by 5-(carboxyamino)imidazole ribonucleotide mutase: purE (JCM16777_1258).
- 1-(5-Phospho-D-ribosyl)-5-amino-4-imidazolecarboxylate <=> 1-(5'-Phosphoribosyl)-5-amino-4-(N-succinocarboxamide)-imidazole. ATP + 1-(5-Phospho-D-ribosyl)-5-amino-4-imidazolecarboxylate + L-Aspartate <=> ADP + Orthophosphate + 1-(5'-Phosphoribosyl)-5-amino-4-(N-succinocarboxamide)-imidazole (R04591, EC 6.3.2.6). Catalysed by phosphoribosylaminoimidazole-succinocarboxamide synthase: purC (JCM16777_1257).
- 1-(5'-Phosphoribosyl)-5-amino-4-(N-succinocarboxamide)-imidazole <=> 1-(5'-Phosphoribosyl)-5-amino-4-imidazolecarboxamide. 1-(5'-Phosphoribosyl)-5-amino-4-(N-succinocarboxamide)-imidazole <=> Fumarate + 1-(5'-Phosphoribosyl)-5-amino-4-imidazolecarboxamide (R04559, EC 4.3.2.2). Catalysed by adenylosuccinate lyase: purB (JCM16777_1464).
- 1-(5'-Phosphoribosyl)-5-amino-4-imidazolecarboxamide <=> 1-(5'-Phosphoribosyl)-5-formamido-4-imidazolecarboxamide. 10-Formyltetrahydrofolate + 1-(5'-Phosphoribosyl)-5-amino-4-imidazolecarboxamide <=> Tetrahydrofolate + 1-(5'-Phosphoribosyl)-5-formamido-4-imidazolecarboxamide (R04560, EC 2.1.2.3). Catalysed by phosphoribosylaminoimidazolecarboxamide formyltransferase / IMP cyclohydrolase: purH.
- meso-2,3-Butanediol <=> (S)-Acetoin. meso-2,3-Butanediol + NAD+ <=> (S)-Acetoin + NADH + H+ (R10504, EC 1.1.1.-). Catalysed by (R,R)-butanediol dehydrogenase / meso-butanediol dehydrogenase / diacetyl reductase: JCM16777_1723.
- meso-2,3-Butanediol <=> (R)-Acetoin. meso-2,3-Butanediol + NAD+ <=> (R)-Acetoin + NADH + H+ (R10505, EC 1.1.1.-). Catalysed by meso-butanediol dehydrogenase / (S,S)-butanediol dehydrogenase / diacetyl reductase: fabG_2.
- Links Sinigrin and Sinigrin-6-phosphate. Sinigrin + Protein N(pi)-phospho-L-histidine <=> Sinigrin-6-phosphate + Protein histidine (R13791, EC 2.7.1.-). Catalysed by beta-glucoside PTS system EIICBA component: JCM16777_0379.
- UDP-glucose <=> D-Glucose 1-phosphate. UTP + D-Glucose 1-phosphate <=> Diphosphate + UDP-glucose (R00289, EC 2.7.7.9). Catalysed by UTP--glucose-1-phosphate uridylyltransferase: JCM16777_0141, gtaB_2 (JCM16777_1145).
- D-Fructose <=> D-Fructose 6-phosphate. ATP + D-Fructose <=> ADP + D-Fructose 6-phosphate (R00760, EC 2.7.1.4). Catalysed by fructokinase: JCM16777_0618.
- Sucrose <=> D-Fructose. Sucrose + H2O <=> D-Fructose + D-Glucose (R00801, EC 3.2.1.26). Catalysed by beta-fructofuranosidase: JCM16777_0885.
- Enzyme N6-(dihydrolipoyl)lysine + NAD+ <=> Enzyme N6-(lipoyl)lysine + NADH + H+ (R07618, EC 1.8.1.4). Catalysed by dihydrolipoyl dehydrogenase: lpdA.
- Sinigrin-6-phosphate + H2O <=> Allyl isothiocyanate + Sulfate + D-Glucose 6-phosphate (R13792, EC 3.2.1.86). Catalysed by 6-phospho-beta-glucosidase: JCM16777_2114, JCM16777_2124.

This pathway is Biosynthesis of secondary metabolites - Leptotrichia wadei.
KEGG pathway lwd01110

Modules complete in this genome:
- Valine/isoleucine biosynthesis, pyruvate => valine / 2-oxobutanoate => isoleucine (M00019)
- Cysteine biosynthesis, serine => cysteine (M00021)
- Tryptophan biosynthesis, chorismate => tryptophan (M00023)
- C10-C20 isoprenoid biosynthesis, bacteria (M00364)
- Histidine biosynthesis, PRPP => histidine (M00026)
- Threonine biosynthesis, aspartate => homoserine => threonine (M00018)
- Leucine biosynthesis, 2-oxoisovalerate => 2-oxoisocaproate (M00432)
- dTDP-L-Rha biosynthesis, Glc-1P => dTDP-L-Rha (M00793)

Related pathways:
- Glycolysis / Gluconeogenesis; Citrate cycle (TCA cycle); Pentose phosphate pathway; Ascorbate and aldarate metabolism; Ubiquinone and other terpenoid-quinone biosynthesis; Arginine biosynthesis; Purine metabolism; Alanine, aspartate and glutamate metabolism; Glycine, serine and threonine metabolism; Monobactam biosynthesis; Cysteine and methionine metabolism; Valine, leucine and isoleucine degradation; Valine, leucine and isoleucine biosynthesis; Lysine biosynthesis; Carbapenem biosynthesis; Histidine metabolism; Phenylalanine, tyrosine and tryptophan biosynthesis; Novobiocin biosynthesis; Cyanoamino acid metabolism; Starch and sucrose metabolism; Streptomycin biosynthesis; Polyketide sugar unit biosynthesis; Acarbose and validamycin biosynthesis; Glycerophospholipid metabolism; Glyoxylate and dicarboxylate metabolism; Butanoate metabolism; Riboflavin metabolism; Pantothenate and CoA biosynthesis; Porphyrin metabolism; Terpenoid backbone biosynthesis
